SRR9221928.asm1 (Gibbons-Lab/2021_microbiome_course_data): Folate Metabolism
Organism: an organism or community that the file does not name
18 reactions and 20 genes.
The model file names no subsystems; reactions are grouped by the subsystem or pathway that their identifiers have in BiGG, VMH, KEGG or MetaCyc, so a group may be only a fragment of its pathway.

- 2-Amino-4-hydroxy-6-(erythro-1,2,3-trihydroxypropyl)dihydropteridine triphosphate + 3 H2O -> Dihydroneopterin + 2 H+ + 3 Phosphate in the cytosol. Alkaline phosphatase  Dihydroneopterin (EC 3.1.3.1), encoded by k141_268_252 or k141_393_77. KEGG R04620; MetaNetX MNXR139295.
- Folate + Nicotinamide adenine dinucleotide phosphate - reduced + H+ -> 7,8-Dihydrofolate + Nicotinamide adenine dinucleotide phosphate in the cytosol. Folate reductase (EC 1.5.1.3), encoded by k141_368_180. Rhea 31103, 31104; KEGG R02236; MetaNetX MNXR97400.
- 5-Formiminotetrahydrofolate + 2 H+ -> 5,10-Methenyltetrahydrofolate + Ammonium in the cytosol. Formimidoyltransferase cyclodeaminase reversible (EC 4.3.1.4), encoded by k141_12_5. Rhea 22736, 22737; KEGG R02302; MetaNetX MNXR99667.
- H2O + 5,10-Methenyltetrahydrofolate <-> 10-Formyltetrahydrofolate + H+ in the cytosol. Methenyltetrahydrofolate cyclohydrolase (EC 1.5.1.15, 3.5.4.9), encoded by k141_128_26 or k141_268_146 or k141_368_275. Rhea 23700, 23701; KEGG R01655; MetaNetX MNXR101748.
- 10-Formyltetrahydrofolate + H2O -> Formate + H+ + 5,6,7,8-Tetrahydrofolate in the cytosol. Formyltetrahydrofolate deformylase (EC 3.5.1.10), encoded by k141_129_17. Rhea 19833, 19834; KEGG R00944; MetaNetX MNXR99669.
- ATP + Formate + 5,6,7,8-Tetrahydrofolate -> 10-Formyltetrahydrofolate + ADP + Phosphate in the cytosol. Formate-tetrahydrofolate ligase (EC 6.3.4.3), encoded by k141_128_26 or k141_268_146. Rhea 20221, 20222; KEGG R00943; MetaNetX MNXR99672.
- Glycine + Nicotinamide adenine dinucleotide + 5,6,7,8-Tetrahydrofolate -> CO2 + 5,10-Methylenetetrahydrofolate + Nicotinamide adenine dinucleotide - reduced + Ammonium in the cytosol. Glycine Cleavage System (EC 1.4.4.2, 1.8.1.4, 2.1.2.10), encoded by k141_393_86 or (k141_107_51 and k141_122_80 and k141_393_272 and k141_393_86). Rhea 27758, 27759; KEGG R01221; MetaNetX MNXR100330.
- 5,10-Methylenetetrahydrofolate + Nicotinamide adenine dinucleotide phosphate <-> 5,10-Methenyltetrahydrofolate + Nicotinamide adenine dinucleotide phosphate - reduced in the cytosol. Methylenetetrahydrofolate dehydrogenase (NADP) (EC 1.5.1.5), encoded by k141_128_26 or k141_268_146. Rhea 22812, 22813; KEGG R01220; MetaNetX MNXR101749.
- H2O + 5,10-Methenyltetrahydrofolate -> 10-Formyltetrahydrofolate + H+ in the cytosol. Methenyltetrahydrofolate cyclohydrolase (EC 1.5.1.15, 3.5.4.9), encoded by k141_128_26. Rhea 23700, 23701; KEGG R01655; MetaNetX MNXR101748.
- H2O + 5,10-Methenyltetrahydrofolate -> 5-Formyltetrahydrofolate + H+ in the cytosol. Tetrahydrofolate aminomethyltransferase (EC 2.1.2.10), encoded by k141_107_51 or k141_303_4. Rhea 34767, 34768; KEGG R02300; MetaNetX MNXR99614.
- 5-Formyltetrahydrofolate + H+ -> H2O + 5,10-Methenyltetrahydrofolate in the cytosol. Aminomethyltransferase (EC 2.1.2.10), encoded by k141_107_51. Rhea 34767, 34768; KEGG R02300; MetaNetX MNXR99614.
- 5-Formyltetrahydrofolate + ATP -> ADP + 5,10-Methenyltetrahydrofolate + Phosphate in the cytosol. 5 formethyltetrahydrofolate cyclo ligase (EC 6.3.3.2), encoded by k141_128_41. Rhea 10488, 10489; KEGG R02301; MetaNetX MNXR99668.
- 5-Formyltetrahydrofolate + L-Glutamate -> N-Formyl-L-glutamate + 5,6,7,8-Tetrahydrofolate in the cytosol. 5-Formyltetrahydrofolate (EC 2.1.2.5), encoded by k141_12_5. Rhea 23240, 23241; KEGG R03189; MetaNetX MNXR100282.
- 5,10-Methylenetetrahydrofolate + Nicotinamide adenine dinucleotide -> 5,10-Methenyltetrahydrofolate + Nicotinamide adenine dinucleotide - reduced in the cytosol. Methylenetetrahydrofolate dehydrogenase  NAD (EC 1.5.1.15), encoded by k141_128_26 or k141_128_55. Rhea 22892, 22893; KEGG R01218; MetaNetX MNXR101750.
- 2 H+ + 5,10-Methylenetetrahydrofolate + Nicotinamide adenine dinucleotide phosphate - reduced -> 5-Methyltetrahydrofolate + Nicotinamide adenine dinucleotide phosphate in the cytosol. 5 10 methylenetetrahydrofolatereductase  NADPH (EC 1.5.1.20), encoded by k141_118_69. Rhea 19817, 19818; KEGG R01224; MetaNetX MNXR101752.
- Glycolaldehyde + H2O + Nicotinamide adenine dinucleotide -> Glycolate + 2 H+ + Nicotinamide adenine dinucleotide - reduced in the cytosol. Glycolaldehyde dehydrogenase (EC 1.2.1.21), encoded by k141_349_231. Rhea 20001, 20002; KEGG R01333; MetaNetX MNXR100060.
- 2 Amino 4 hydroxy 6 hydroxymethyl 7 8 dihydropteridine + ATP -> 2 Amino 4 hydroxy 6 hydroxymethyl 7 8 dihydropteridine diphosphate + AMP + H+ in the cytosol. 2-amino-4-hydroxy-6-hydroxymethyldihydropteridine diphosphokinase, encoded by k141_110_38 or k141_151_49 or k141_293_43. MetaNetX MNXR138523.
- 2 Amino 4 hydroxy 6 hydroxymethyl 7 8 dihydropteridine diphosphate + 4-Aminobenzoate -> Dihydropteroate + Diphosphate in the cytosol. Dihydropteroate synthase (EC 2.5.1.15), encoded by k141_110_38. MetaNetX MNXR143108.